A KEGG organism pathway
Organism: Brucella abortus BER (Prokaryotes > Bacteria > Alphaproteobacteria > Brucella)
Derived from the reference map by orthology, which does not show that the pathway is active here.

## Reaction sequence 1 (genes listed for only part of it)
Step 1: Pyruvate => (R)-2-Methylmalate. Reaction R07399. No gene is listed for this step.
Step 2: (R)-2-Methylmalate <=> 2-Methylmaleate. (R)-2-Methylmalate <=> 2-Methylmaleate + H2O (R03896, EC 4.2.1.35). Catalysed by 3-isopropylmalate/(R)-2-methylmalate dehydratase large subunit: leuC (DK51_1709); 3-isopropylmalate/(R)-2-methylmalate dehydratase small subunit: leuD (DK51_2934).
Step 3: 2-Methylmaleate <=> D-erythro-3-Methylmalate. 2-Methylmaleate + H2O <=> D-erythro-3-Methylmalate (R03898, EC 4.2.1.35). Catalysed by 3-isopropylmalate/(R)-2-methylmalate dehydratase large subunit: leuC; 3-isopropylmalate/(R)-2-methylmalate dehydratase small subunit: leuD.
Step 4: D-erythro-3-Methylmalate <=> 2-Oxobutanoate. 2-Oxobutanoate + CO2 + NADH + H+ <=> D-erythro-3-Methylmalate + NAD+ (R00994, EC 1.1.1.85). Catalysed by 3-isopropylmalate dehydrogenase: leuB (DK51_2927).

## Further reactions
  Pyruvate => (S)-2-Acetolactate. (S)-2-Acetolactate + CO2 <=> 2 Pyruvate (R00226, EC 2.2.1.6). Catalysed by acetolactate synthase I/II/III large subunit: ilvB (DK51_100), DK51_2871; acetolactate synthase I/III small subunit: ilvN (DK51_101).
  Itaconate <=> Itaconyl-CoA. ATP + Itaconate + CoA <=> ADP + Orthophosphate + Itaconyl-CoA (R02404, EC 6.2.1.5). Catalysed by succinyl-CoA synthetase alpha subunit: sucD (DK51_1691); succinyl-CoA synthetase beta subunit: sucC (DK51_1690).
  Itaconyl-CoA <=> Itaconate. Succinyl-CoA + Itaconate <=> Succinate + Itaconyl-CoA (R02407, EC 2.8.3.-). Catalysed by itaconate CoA-transferase: DK51_2463.
  (S)-2-Methylmalate <=> (3S)-Citramalyl-CoA. Succinyl-CoA + (S)-2-Methylmalate <=> Succinate + (3S)-Citramalyl-CoA (R03154, EC 2.8.3.22). Catalysed by itaconate CoA-transferase: DK51_2463.

This pathway is C5-Branched dibasic acid metabolism - Brucella abortus BER.
KEGG pathway babs00660
Class: Metabolism > Carbohydrate metabolism
